Pentose and glucuronate interconversions in an organism or community that the file does not name
Subsystem of GCM_P1_P3 (itsamit/GCM), a genome-scale metabolic model of an organism or community that the file does not name. It holds 20 reactions and 25 genes.
The model file names no subsystems; reactions are grouped by the subsystem or pathway that their identifiers have in BiGG, VMH, KEGG or MetaCyc, so a group may be only a fragment of its pathway.

1. D xylose aldose ketose isomerase, EC 5.3.1.5
   Xylose <=> D-Lyxulose  (c0ml)
   Genes: fig|6666666.1000594.peg.2146

2. UTP:alpha-D-glucose-1-phosphate uridylyltransferase, EC 2.7.7.9
   UTP + Glucose-1-phosphate <=> PPi + UDP-glucose  (c0ml)
   Genes: fig|6666666.1000594.peg.2409

3. UDP glucose NAD plus 6 oxidoreductase, EC 1.1.1.22
   UDP-glucose + H2O + 2 NAD <=> UDPglucuronate + 2 NADH + 3 H+  (c0ml)
   Genes: fig|6666666.1000594.peg.2422 or fig|6666666.1000594.peg.313

4. L-Arabitol:NADP+ 1-oxidoreductase, EC 1.1.1.21
   L-Lyxitol + NADP <=> NADPH + H+ + L-Arabinose  (c0ml)
   Genes: fig|6666666.1000594.peg.205

5. L Arabinose aldose ketose isomerase, EC 5.3.1.4
   L-Arabinose <=> L-Ribulose  (c0ml)
   Genes: fig|6666666.1000594.peg.355

6. ATP:D-ribulose 5-phosphotransferase, EC 2.7.1.16, 2.7.1.47
   D-Ribulose + ATP <=> ADP + H+ + D-Ribulose5-phosphate  (c0csp)
   Genes: fig|6666666.1000126.peg.2075 or fig|6666666.1000126.peg.728

7. D xylose aldose ketose isomerase, EC 5.3.1.5
   Xylose <=> D-Lyxulose  (c0csp)
   Genes: fig|6666666.1000126.peg.3298 or fig|6666666.1000126.peg.425

8. ATP:D-xylulose 5-phosphotransferase, EC 2.7.1.17
   D-Lyxulose + ATP <=> D-Xylulose5-phosphate + ADP + H+  (c0csp)
   Genes: fig|6666666.1000126.peg.3297

9. L-ribulose-5-phosphate 4-epimerase, EC 5.1.3.4
   L-ribulose-5-phosphate <=> D-Xylulose5-phosphate  (c0csp)
   Genes: fig|6666666.1000126.peg.2074 or fig|6666666.1000126.peg.231

10. UTP:alpha-D-glucose-1-phosphate uridylyltransferase, EC 2.7.7.9
   UTP + Glucose-1-phosphate <=> PPi + UDP-glucose  (c0csp)
   Genes: fig|6666666.1000126.peg.3512

11. UDP glucose NAD plus 6 oxidoreductase, EC 1.1.1.22
   UDP-glucose + H2O + 2 NAD <=> UDPglucuronate + 2 NADH + 3 H+  (c0csp)
   Genes: fig|6666666.1000126.peg.3426

12. D Galacturonate aldose ketose isomerase, EC 5.3.1.12
   D-Galacturonate <=> D-Tagaturonate  (c0csp)
   Genes: fig|6666666.1000126.peg.2279 or fig|6666666.1000126.peg.1750

13. D-Mannonate:NAD+ 5-oxidoreductase, EC 1.1.1.57
   D-Mannonate + NAD <=> D-Fructuronate + NADH + H+  (c0csp)
   Genes: fig|6666666.1000126.peg.2282

14. D glucuronate aldose ketose isomerase, EC 5.3.1.12
   Glucuronate <=> D-Fructuronate  (c0csp)
   Genes: fig|6666666.1000126.peg.2279 or fig|6666666.1000126.peg.1750

15. L-Arabitol:NADP+ 1-oxidoreductase, EC 1.1.1.21
   L-Lyxitol + NADP <=> NADPH + H+ + L-Arabinose  (c0csp)
   Genes: fig|6666666.1000126.peg.1027

16. L Arabinose aldose ketose isomerase, EC 5.3.1.4
   L-Arabinose <=> L-Ribulose  (c0csp)
   Genes: fig|6666666.1000126.peg.2073 or fig|6666666.1000126.peg.2581 or fig|6666666.1000126.peg.1666

17. ATP:L-ribulose 5-phosphotransferase, EC 2.7.1.16
   ATP + L-Ribulose <=> ADP + H+ + L-ribulose-5-phosphate  (c0csp)
   Genes: fig|6666666.1000126.peg.2075

18. L-ribulose-5-phosphate 3-epimerase, EC 5.-.-.-, 5.1.3.1, 5.1.3.22
   L-ribulose-5-phosphate <=> L-Xylulose  (c0csp)
   Genes: fig|6666666.1000126.peg.330

19. D-mannonate hydro-lyase, EC 4.2.1.8
   D-Mannonate => 2-keto-3-deoxygluconate + H2O  (c0csp)
   Genes: fig|6666666.1000126.peg.1744

20. L xylulose 1 phosphate glycolaldehyde lyase glycerone phosphate forming, EC 4.1.2.19
   L-Xylulose 1-phosphate <=> Glycerone-phosphate + Glycolaldehyde  (c0csp)
   Genes: fig|6666666.1000126.peg.1849

Genes: fig|6666666.1000594.peg.2422, fig|6666666.1000594.peg.313, fig|6666666.1000594.peg.355, fig|6666666.1000594.peg.2146, fig|6666666.1000594.peg.2409, fig|6666666.1000594.peg.205, fig|6666666.1000126.peg.3426, fig|6666666.1000126.peg.3297, fig|6666666.1000126.peg.2074, fig|6666666.1000126.peg.231, fig|6666666.1000126.peg.2075, fig|6666666.1000126.peg.728, fig|6666666.1000126.peg.2073, fig|6666666.1000126.peg.2581, fig|6666666.1000126.peg.1666, fig|6666666.1000126.peg.3298, fig|6666666.1000126.peg.425, fig|6666666.1000126.peg.3512, fig|6666666.1000126.peg.2279, fig|6666666.1000126.peg.1750, fig|6666666.1000126.peg.330, fig|6666666.1000126.peg.2282, fig|6666666.1000126.peg.1027, fig|6666666.1000126.peg.1744, fig|6666666.1000126.peg.1849